Cardiolipin Biosynthesis CL(15:0/19:0/22:0/24:0) (SMP0222065)

Organism: Homo sapiens
Category: Metabolite Pathway / Metabolic

Description
Cardiolipin (CL) is an important component of the inner mitochondrial membrane where it constitutes about 20% of the total lipid composition. It is essential for the optimal function of numerous enzymes that are involved in mitochondrial energy metabolism (Wikipedia). Cardiolipin biosynthesis occurs mainly in the mitochondria, but there also exists an alternative synthesis route for CDP-diacylglycerol that takes place in the endoplasmic reticulum. This second route may supplement this pathway. All membrane-localized enzymes are coloured dark green in the image. First, dihydroxyacetone phosphate (or glycerone phosphate) from glycolysis is used by the cytosolic enzyme glycerol-3-phosphate dehydrogenase [NAD(+)] to synthesize sn-glycerol 3-phosphate. Second, the mitochondrial outer membrane enzyme glycerol-3-phosphate acyltransferase esterifies an acyl-group to the sn-1 position of sn-glycerol 3-phosphate to form 1-acyl-sn-glycerol 3-phosphate (lysophosphatidic acid or LPA). Third, the enzyme 1-acyl-sn-glycerol-3-phosphate acyltransferase converts LPA into phosphatidic acid (PA or 1,2-diacyl-sn-glycerol 3-phosphate) by esterifying an acyl-group to the sn-2 position of the glycerol backbone. PA is then transferred to the inner mitochondrial membrane to continue cardiolipin synthesis. Fourth, magnesium-dependent phosphatidate cytidylyltransferase catalyzes the conversion of PA into CDP-diacylglycerol. Fifth, CDP-diacylglycerol--glycerol-3-phosphate 3-phosphatidyltransferase synthesizes phosphatidylglycerophosphate (PGP). Sixth, phosphatidylglycerophosphatase and protein-tyrosine phosphatase dephosphorylates PGP to form phosphatidylglycerol (PG). Last, cardiolipin synthase catalyzes the synthesis of cardiolipin by transferring a phosphatidyl group from a second CDP-diacylglycerol to PG. It requires a divalent metal cation cofactor.

Proteins
Glycerol-3-phosphate dehydrogenase [NAD(+)], cytoplasmic (GPD1, P21695); 1-Acyl-sn-glycerol-3-phosphate acyltransferase epsilon (AGPAT5, Q9NUQ2); Phosphatidate cytidylyltransferase 2 (CDS2, O95674); CDP-diacylglycerol--glycerol-3-phosphate 3-phosphatidyltransferase, mitochondrial (PGS1, Q32NB8); Phosphatidylglycerophosphatase and protein-tyrosine phosphatase 1 (PTPMT1, Q8WUK0); Cardiolipin synthase (CRLS1, Q9UJA2); Glycerol-3-phosphate acyltransferase

Genes in the diagram
GPAM

Metabolites
CDP-DG(15:0/15:0); Coenzyme A; Cytidine monophosphate; Cytidine triphosphate; Dihydroxyacetone phosphate; Glycerol 3-phosphate; Hydrogen Ion; LysoPA(15:0/0:0); NAD; NADH; Oleoyl-CoA; PA(15:0/15:0); PG(16:0/16:0); PGP(15:0/15:0); Phosphate; Pyrophosphate; Tetradecanoyl-CoA ; Water

Reactions among these elements
1. Dihydroxyacetone phosphate + NADH => Glycerol 3-phosphate + NAD; enzyme: Glycerol-3-phosphate dehydrogenase [NAD(+)], cytoplasmic (GPD1)
2. CDP-DG(15:0/15:0) + Glycerol 3-phosphate => PGP(15:0/15:0) + Cytidine monophosphate; enzyme: CDP-diacylglycerol--glycerol-3-phosphate 3-phosphatidyltransferase, mitochondrial

References
PMID 16678169, PMID 21173190, PMID 22409430, PMID 18238778, PMID 24549054, PMID 7772607, PMID 14702039, PMID 17974005